626937.26 (emmamglass/ProbioticsAndWomensHealth): Nicotinate and nicotinamide metabolism
Organism: Christensenella minuta
13 reactions and 16 genes.
The model file names no subsystems; reactions are grouped by the subsystem or pathway that their identifiers have in BiGG, VMH, KEGG or MetaCyc, so a group may be only a fragment of its pathway.
The model names genes by KEGG entries, such as cmiu:B1H56_03590. These are probably homologs, not this organism's own genes.

reaction | equation | compartment | EC | gene rule | PMID
Nicotinamide-D-ribonucleotide amidohydrolase | Nicotinamide ribonucleotide + H2O <=> Nicotinate ribonucleotide + NH3 | cytosol | 3.5.1.42 | cmiu:B1H56_03590 | -
Atp:Nicotinamide-Nucleotide Adenylyltransferase, Nucleus | ATP + Nicotinate ribonucleotide => Deamido-NAD + PPi | cytosol | 2.7.7.1, 2.7.7.18 | cmiu:B1H56_00740 or obj:EIO64_03080 or mul:MUL_3692 | -
Nad(+) Synthetase | ATP + NH3 + Deamido-NAD => NAD + PPi + AMP + 2 H+ | cytosol | 6.3.1.5, 6.3.5.1 | cmiu:B1H56_07685 | -
Nicotinate D-ribonucleotide phosphohydrolase | H2O + Nicotinate ribonucleotide => Phosphate + Nicotinate D-ribonucleoside | cytosol | 3.1.3.5 | cmiu:B1H56_14160 or cmiu:B1H56_03555 or cmiu:B1H56_07835 or gpa:GPA_27650 | -
Nicotinate D-ribonucleoside:orthophosphate ribosyltransferase | Nicotinate D-ribonucleoside + Phosphate <=> Niacin + H+ + Ribose 1-phosphate | cytosol | 2.4.2.1 | cmiu:B1H56_03505 | -
Nicotinamidase | H2O + Nicotinamide <=> NH3 + Niacin | cytosol | 3.5.1.19, 3.5.1.4 | top:TOPB45_0407 | -
Nicotinate Phosphoribosyltransferase | PPi + Nicotinate ribonucleotide <=> PRPP + Niacin | cytosol | 2.4.2.11 | aaxa:NCTC10138_01451 or cmiu:B1H56_05055 | -
N-Ribosylnicotinamide:orthophosphate ribosyltransferase | N-Ribosylnicotinamide + Phosphate <=> Nicotinamide + H+ + Ribose 1-phosphate | cytosol | 2.4.2.1 | cmiu:B1H56_03505 | -
Atp:Nicotinamide-Nucleotide Adenylyltransferase, Nucleus | ATP + Nicotinamide ribonucleotide <=> NAD + PPi | cytosol | 2.7.7.1, 2.7.7.18 | cmiu:B1H56_00740 or obj:EIO64_03080 or mul:MUL_3692 | -
Nicotinamide ribonucleotide phosphohydrolase | H2O + Nicotinamide ribonucleotide <=> Phosphate + N-Ribosylnicotinamide | cytosol | 3.1.3.5 | cmiu:B1H56_14160 or cmiu:B1H56_03555 or cmiu:B1H56_07835 or gpa:GPA_27650 | -
N-ribosylnicotinamide ribohydrolase | H2O + N-Ribosylnicotinamide => beta-D-Ribofuranose + H+ + Nicotinamide | cytosol | 3.2.2.-, 3.2.2.1 | cmiu:B1H56_01755 | -
Rxnbwi-19.X | ATP + NAD <=> NADP + ADP + H+ | cytosol | 2.7.1.23 | cmiu:B1H56_03485 | -
2,5-Dihydroxypyridine:Oxygen 5,6-Oxidoreductase | 2,5-Dihydroxypyridine + O2 => N-Formyl maleamic acid + H+ | cytosol | 1.13.11.9 | has:Halsa_0295 | -